A KEGG organism pathway
Organism: Andrographis paniculata (Eukaryotes > Plants > Eudicots > Acanthus family)
Derived from the reference map by orthology, which does not show that the pathway is active here.

## Reaction sequence 1
1. ADP => dADP. dADP + Thioredoxin disulfide + H2O <=> Thioredoxin + ADP (R02017, EC 1.17.4.1). Catalysed by ribonucleoside-diphosphate reductase subunit M1: 127248541; ribonucleoside-diphosphate reductase subunit M2: 127239592.
2. dADP <=> dATP. ATP + dADP <=> ADP + dATP (R01137, EC 2.7.4.6). Catalysed by nucleoside-diphosphate kinase: 127245656, 127252432, 127263212.
3. New starting compound: GDP => dGDP. dGDP + Thioredoxin disulfide + H2O <=> GDP + Thioredoxin (R02019, EC 1.17.4.1). Catalysed by ribonucleoside-diphosphate reductase subunit M1: 127248541; ribonucleoside-diphosphate reductase subunit M2: 127239592.
4. dGDP <=> dGTP. ATP + dGDP <=> ADP + dGTP (R01857, EC 2.7.4.6). Catalysed by nucleoside-diphosphate kinase: 127245656, 127252432, 127263212.
5. New starting compound: CDP => dCDP. dCDP + Thioredoxin disulfide + H2O <=> Thioredoxin + CDP (R02024, EC 1.17.4.1). Catalysed by ribonucleoside-diphosphate reductase subunit M1: 127248541; ribonucleoside-diphosphate reductase subunit M2: 127239592.
6. dCDP <=> dCTP. ATP + dCDP <=> ADP + dCTP (R02326, EC 2.7.4.6). Catalysed by nucleoside-diphosphate kinase: 127245656, 127252432, 127263212.
7. New starting compound: UDP <=> dUDP. dUDP + Thioredoxin disulfide + H2O <=> Thioredoxin + UDP (R02018, EC 1.17.4.1). Catalysed by ribonucleoside-diphosphate reductase subunit M1: 127248541; ribonucleoside-diphosphate reductase subunit M2: 127239592.
8. dUDP <=> dUTP. ATP + dUDP <=> ADP + dUTP (R02331, EC 2.7.4.6). Catalysed by nucleoside-diphosphate kinase: 127245656, 127252432, 127263212.

## Reaction sequence 2
1. UDP <=> dUDP. Reaction R02018 (127248541, 127239592), as in step 7 of reaction sequence 1.
2. dUDP <=> dUTP. Reaction R02331 (127245656, 127252432, 127263212), as in step 8 of reaction sequence 1.
3. dUTP => dUMP. dUTP + H2O <=> dUMP + Diphosphate (R02100, EC 3.6.1.23). Catalysed by dUTP diphosphatase: 127246383, 127257417.
4. dUMP => dTMP. dUMP + 5,10-Methylenetetrahydrofolate <=> Dihydrofolate + dTMP (R02101, EC 2.1.1.45). Catalysed by dihydrofolate reductase / thymidylate synthase: 127265234.
5. dTMP => dTDP. ATP + dTMP <=> ADP + dTDP (R02094, EC 2.7.4.9). Catalysed by dTMP kinase: 127266703.
6. dTDP <=> dTTP. ATP + dTDP <=> ADP + dTTP (R02093, EC 2.7.4.6). Catalysed by nucleoside-diphosphate kinase: 127245656, 127252432, 127263212.

## Reaction sequence 3
1. IMP => Xanthosine 5'-phosphate. IMP + NAD+ + H2O <=> Xanthosine 5'-phosphate + NADH + H+ (R01130, EC 1.1.1.205). Catalysed by IMP dehydrogenase: 127247478.
2. Xanthosine 5'-phosphate => GMP. ATP + Xanthosine 5'-phosphate + Ammonia <=> AMP + Diphosphate + GMP (R01230, EC 6.3.5.2). Catalysed by GMP synthase (glutamine-hydrolysing): 127265546. Alternatively: ATP + Xanthosine 5'-phosphate + L-Glutamine + H2O <=> AMP + Diphosphate + GMP + L-Glutamate (R01231, EC 6.3.5.2). Catalysed by GMP synthase (glutamine-hydrolysing): 127265546.
3. GMP <=> GDP. ATP + GMP <=> ADP + GDP (R00332, EC 2.7.4.8). Catalysed by guanylate kinase: 127250409, 127256782.
4. GDP <=> GTP. ATP + GDP <=> ADP + GTP (R00330, EC 2.7.4.6). Catalysed by nucleoside-diphosphate kinase: 127245656, 127252432, 127263212.

## Reaction sequence 4
1. UMP <=> UDP. ATP + UMP <=> ADP + UDP (R00158, EC 2.7.4.14, 2.7.4.22). Catalysed by uridylate kinase: 127258520; UMP-CMP kinase: 127256043, 127264995.
2. UDP <=> UTP. ATP + UDP <=> ADP + UTP (R00156, EC 2.7.4.6). Catalysed by nucleoside-diphosphate kinase: 127245656, 127252432, 127263212.
3. UTP => CTP. ATP + UTP + Ammonia <=> ADP + Orthophosphate + CTP (R00571, EC 6.3.4.2). Catalysed by CTP synthase: 127247684, 127249664, 127258883. Alternatively: ATP + UTP + L-Glutamine + H2O <=> ADP + Orthophosphate + CTP + L-Glutamate (R00573, EC 6.3.4.2). Catalysed by CTP synthase: 127247684, 127249664, 127258883.
4. CTP <=> CDP. ATP + CDP <=> ADP + CTP (R00570, EC 2.7.4.6). Catalysed by nucleoside-diphosphate kinase: 127245656, 127252432, 127263212.

## Reaction sequence 5
1. IMP => N6-(1,2-Dicarboxyethyl)-AMP. GTP + IMP + L-Aspartate <=> GDP + Orthophosphate + N6-(1,2-Dicarboxyethyl)-AMP (R01135, EC 6.3.4.4). Catalysed by adenylosuccinate synthase: 127258579, 127266241.
2. N6-(1,2-Dicarboxyethyl)-AMP => AMP. N6-(1,2-Dicarboxyethyl)-AMP <=> Fumarate + AMP (R01083, EC 4.3.2.2). Catalysed by adenylosuccinate lyase: 127243151.
3. AMP <=> ADP. ATP + AMP <=> 2 ADP (R00127, EC 2.7.4.3). Catalysed by adenylate kinase: 127239664, 127241116, 127243930, 127244527, 127246474, 127258071, 127263397; adenylate kinase: 127253639.
4. ADP <=> ATP. ATP + NDP <=> ADP + Nucleoside triphosphate (R00331, EC 2.7.4.6). Catalysed by nucleoside-diphosphate kinase: 127245656, 127252432, 127263212.

## Reaction sequence 6 (genes listed for only part of it)
1. AMP => IMP. AMP + H2O <=> IMP + Ammonia (R00181, EC 3.5.4.6). Catalysed by AMP deaminase: 127239758, 127261775.
2. IMP => Inosine. IMP + H2O <=> Inosine + Orthophosphate (R01126, EC 3.1.3.5). Catalysed by 5'/3'-nucleotidase: 127250581, 127263206.
3. From the substrate of step 1: AMP => Adenosine. AMP + H2O <=> Adenosine + Orthophosphate (R00183, EC 3.1.3.5). Catalysed by 5'/3'-nucleotidase: 127250581, 127263206.
4. Adenosine => Inosine. Reaction R01560. No gene is listed for this step.
5. Inosine <=> Hypoxanthine. Reaction R01863. No gene is listed for this step.
6. Hypoxanthine => Xanthine. Hypoxanthine + NAD+ + H2O <=> Xanthine + NADH + H+ (R01768, EC 1.17.1.4). Catalysed by xanthine dehydrogenase/oxidase: 127259147, 127259152. Alternatively: Hypoxanthine + Oxygen + H2O <=> Xanthine + Hydrogen peroxide (R01769, EC 1.17.3.2). Catalysed by xanthine dehydrogenase/oxidase: 127259147, 127259152.
7. Xanthine => Urate. Xanthine + NAD+ + H2O <=> Urate + NADH + H+ (R02103, EC 1.17.1.4). Catalysed by xanthine dehydrogenase/oxidase: 127259147, 127259152. Alternatively: Xanthine + H2O + Oxygen <=> Urate + Hydrogen peroxide (R02107, EC 1.17.3.2). Catalysed by xanthine dehydrogenase/oxidase: 127259147, 127259152.

## Further reactions
- GMP => Guanosine. GMP + H2O <=> Guanosine + Orthophosphate (R01227, EC 3.1.3.5). Catalysed by 5'/3'-nucleotidase: 127250581, 127263206.
- ADP => AMP. ADP + H2O <=> AMP + Orthophosphate (R00122, EC 3.6.1.5). Catalysed by apyrase: 127261832; apyrase: 127259229.
- Adenine <=> AMP. AMP + Diphosphate <=> Adenine + 5-Phospho-alpha-D-ribose 1-diphosphate (R00190, EC 2.4.2.7). Catalysed by adenine phosphoribosyltransferase: 127240631, 127243469, 127254913, 127264299, 127265339.
- Hypoxanthine => IMP. IMP + Diphosphate <=> Hypoxanthine + 5-Phospho-alpha-D-ribose 1-diphosphate (R01132, EC 2.4.2.8). Catalysed by hypoxanthine phosphoribosyltransferase: 127248332.
- GDP => GMP. GDP + H2O <=> GMP + Orthophosphate (R00328, EC 3.6.1.5). Catalysed by apyrase: 127261832; apyrase: 127259229.
- dGMP => Deoxyguanosine. dGMP + H2O <=> Deoxyguanosine + Orthophosphate (R01968, EC 3.1.3.5, 3.1.3.89). Catalysed by 5'/3'-nucleotidase: 127250581, 127263206; 5'-deoxynucleotidase: 127260690, 127265048.
- Guanine => GMP. GMP + Diphosphate <=> Guanine + 5-Phospho-alpha-D-ribose 1-diphosphate (R01229, EC 2.4.2.8). Catalysed by hypoxanthine phosphoribosyltransferase: 127248332.
- dGMP <=> dGDP. ATP + dGMP <=> ADP + dGDP (R02090, EC 2.7.4.8). Catalysed by guanylate kinase: 127250409, 127256782.
- CDP => CMP. CDP + H2O <=> CMP + Orthophosphate (R00514, EC 3.6.1.5). Catalysed by apyrase: 127261832; apyrase: 127259229.
- Uracil => UMP. UMP + Diphosphate <=> Uracil + 5-Phospho-alpha-D-ribose 1-diphosphate (R00966, EC 2.4.2.9). Catalysed by uracil phosphoribosyltransferase: 127252084.
- UMP => Uridine. UMP + H2O <=> Uridine + Orthophosphate (R00963, EC 3.1.3.5). Catalysed by 5'/3'-nucleotidase: 127250581, 127263206.
- Uridine => UMP. ATP + Uridine <=> ADP + UMP (R00964, EC 2.7.1.48). Catalysed by uridine kinase: 127241732, 127247334, 127249506, 127254195, 127258177, 127260698, 127261787, 127263668.
- Uridine => UMP. GTP + Uridine <=> GDP + UMP (R00968, EC 2.7.1.48). Catalysed by uridine kinase: 127241732, 127247334, 127249506, 127254195, 127258177, 127260698, 127261787, 127263668.
- Uridine => Uracil. Uridine + H2O <=> Uracil + D-Ribose (R01080, EC 3.2.2.3). Catalysed by uridine nucleosidase: 127242729, 127251791.
- CMP => Cytidine. CMP + H2O <=> Cytidine + Orthophosphate (R00511, EC 3.1.3.5, 3.1.3.91). Catalysed by 5'/3'-nucleotidase: 127250581, 127263206; 7-methylguanosine nucleotidase: 127259284.
- Cytidine => CMP. ATP + Cytidine <=> ADP + CMP (R00513, EC 2.7.1.48). Catalysed by uridine kinase: 127241732, 127247334, 127249506, 127254195, 127258177, 127260698, 127261787, 127263668.
- CMP <=> CDP. ATP + CMP <=> ADP + CDP (R00512, EC 2.7.4.14). Catalysed by UMP-CMP kinase: 127256043, 127264995.
- Cytidine => CMP. GTP + Cytidine <=> GDP + CMP (R00517, EC 2.7.1.48). Catalysed by uridine kinase: 127241732, 127247334, 127249506, 127254195, 127258177, 127260698, 127261787, 127263668.
- Cytidine => Uridine. Cytidine + H2O <=> Uridine + Ammonia (R01878, EC 3.5.4.5). Catalysed by cytidine deaminase: 127264916.
- dCTP => dCMP. dCTP + H2O <=> dCMP + Diphosphate (R01668, EC 3.6.1.12). Catalysed by dCTP diphosphatase: 127239385, 127253034.
- dCMP => dUMP. dCMP + H2O <=> dUMP + Ammonia (R01663, EC 3.5.4.12). Catalysed by dCMP deaminase: 127241671.
- dUMP => dUDP. ATP + dUMP <=> ADP + dUDP (R02098, EC 2.7.4.9). Catalysed by dTMP kinase: 127266703.
- dUMP => Deoxyuridine. dUMP + H2O <=> Deoxyuridine + Orthophosphate (R02102, EC 3.1.3.5, 3.1.3.89). Catalysed by 5'/3'-nucleotidase: 127250581, 127263206; 5'-deoxynucleotidase: 127260690, 127265048.
- Deoxyuridine => dUMP. ATP + Deoxyuridine <=> ADP + dUMP (R02099, EC 2.7.1.21). Catalysed by thymidine kinase: 127247346, 127257679.
- dCMP => Deoxycytidine. dCMP + H2O <=> Deoxycytidine + Orthophosphate (R01664, EC 3.1.3.5, 3.1.3.89). Catalysed by 5'/3'-nucleotidase: 127250581, 127263206; 5'-deoxynucleotidase: 127260690, 127265048.
- dCMP <=> dCDP. ATP + dCMP <=> ADP + dCDP (R01665, EC 2.7.4.14). Catalysed by UMP-CMP kinase: 127256043, 127264995.
- Deoxycytidine => Deoxyuridine. Deoxycytidine + H2O <=> Deoxyuridine + Ammonia (R02485, EC 3.5.4.5). Catalysed by cytidine deaminase: 127264916.
- dTMP => Thymidine. dTMP + H2O <=> Thymidine + Orthophosphate (R01569, EC 3.1.3.5, 3.1.3.89). Catalysed by 5'/3'-nucleotidase: 127250581, 127263206; 5'-deoxynucleotidase: 127260690, 127265048.
- Thymidine => dTMP. ATP + Thymidine <=> ADP + dTMP (R01567, EC 2.7.1.21). Catalysed by thymidine kinase: 127247346, 127257679.
- dTDP => dTMP. dTDP + H2O <=> dTMP + Orthophosphate (R02092, EC 3.6.1.5). Catalysed by apyrase: 127261832; apyrase: 127259229.
- dTTP => dTDP. dTTP + H2O <=> dTDP + Orthophosphate (R02095, EC 3.6.1.5). Catalysed by apyrase: 127261832; apyrase: 127259229.
- dTTP => dTMP. dTTP + H2O <=> dTMP + Diphosphate (R11323, EC 3.6.1.9). Catalysed by ectonucleotide pyrophosphatase/phosphodiesterase family member 1/3: 127264686, 127264784, 127265095, 127266342.
- Adenosine <=> AMP. ATP + Adenosine <=> ADP + AMP (R00185, EC 2.7.1.20). Catalysed by adenosine kinase: 127239756, 127266218.
- Xanthine => Xanthosine 5'-phosphate. Xanthosine 5'-phosphate + Diphosphate <=> Xanthine + 5-Phospho-alpha-D-ribose 1-diphosphate (R02142, EC 2.4.2.8). Catalysed by hypoxanthine phosphoribosyltransferase: 127248332.
- Xanthosine 5'-phosphate => Xanthosine. Xanthosine 5'-phosphate + H2O <=> Xanthosine + Orthophosphate (R02719, EC 3.1.3.5). Catalysed by 5'/3'-nucleotidase: 127250581, 127263206.
- ATP => ADP. ATP + H2O <=> ADP + Orthophosphate (R00086, EC 3.6.1.15, 3.6.1.5). Catalysed by apyrase: 127261832; nucleoside-triphosphatase: 127257373; apyrase: 127259229.
- ATP => AMP. ATP + H2O <=> AMP + Diphosphate (R00087, EC 3.6.1.9). Catalysed by ectonucleotide pyrophosphatase/phosphodiesterase family member 1/3: 127264686, 127264784, 127265095, 127266342.
- GTP => GDP. GTP + H2O <=> GDP + Orthophosphate (R00335, EC 3.6.1.5). Catalysed by apyrase: 127261832; apyrase: 127259229.
- GTP => GMP. GTP + H2O <=> GMP + Diphosphate (R00426, EC 3.6.1.9). Catalysed by ectonucleotide pyrophosphatase/phosphodiesterase family member 1/3: 127264686, 127264784, 127265095, 127266342.
- UTP => UDP. UTP + H2O <=> UDP + Orthophosphate (R00159, EC 3.6.1.5). Catalysed by apyrase: 127261832; apyrase: 127259229.
- UTP => UMP. UTP + H2O <=> UMP + Diphosphate (R00662, EC 3.6.1.9). Catalysed by ectonucleotide pyrophosphatase/phosphodiesterase family member 1/3: 127264686, 127264784, 127265095, 127266342.
- CTP => CMP. CTP + H2O <=> CMP + Diphosphate (R00515, EC 3.6.1.9). Catalysed by ectonucleotide pyrophosphatase/phosphodiesterase family member 1/3: 127264686, 127264784, 127265095, 127266342.
- CTP => CDP. CTP + H2O <=> CDP + Orthophosphate (R00569, EC 3.6.1.5). Catalysed by apyrase: 127261832; apyrase: 127259229.
- XTP => Xanthosine 5'-phosphate. XTP + H2O <=> Xanthosine 5'-phosphate + Diphosphate (R02720, EC 3.6.1.66). Catalysed by XTP/dITP diphosphohydrolase: 127250563.
- dIDP <=> dITP. ATP + dIDP <=> ADP + dITP (R03530, EC 2.7.4.6). Catalysed by nucleoside-diphosphate kinase: 127245656, 127252432, 127263212.
- dITP => 2'-Deoxyinosine 5'-phosphate. dITP + H2O <=> 2'-Deoxyinosine 5'-phosphate + Diphosphate (R03531, EC 3.6.1.66). Catalysed by XTP/dITP diphosphohydrolase: 127250563.
- 2'-Deoxyinosine 5'-phosphate => Deoxyinosine. 2'-Deoxyinosine 5'-phosphate + H2O <=> Deoxyinosine + Orthophosphate (R12958, EC 3.1.3.5, 3.1.3.89). Catalysed by 5'/3'-nucleotidase: 127250581, 127263206; 5'-deoxynucleotidase: 127260690, 127265048.
- ITP => IDP. ITP + H2O <=> IDP + Orthophosphate (R00719, EC 3.6.1.5). Catalysed by apyrase: 127261832; apyrase: 127259229.
- IDP <=> ITP. ATP + IDP <=> ADP + ITP (R00722, EC 2.7.4.6). Catalysed by nucleoside-diphosphate kinase: 127245656, 127252432, 127263212.
- IDP => IMP. IDP + H2O <=> IMP + Orthophosphate (R00961, EC 3.6.1.5). Catalysed by apyrase: 127261832; apyrase: 127259229.
- dAMP <=> dADP. ATP + dAMP <=> ADP + dADP (R01547, EC 2.7.4.3). Catalysed by adenylate kinase: 127239664, 127241116, 127243930, 127244527, 127246474, 127258071, 127263397; adenylate kinase: 127253639.
- dAMP => Deoxyadenosine. dAMP + H2O <=> Deoxyadenosine + Orthophosphate (R02088, EC 3.1.3.5, 3.1.3.89). Catalysed by 5'/3'-nucleotidase: 127250581, 127263206; 5'-deoxynucleotidase: 127260690, 127265048.

The pathway described above: Nucleotide metabolism - Andrographis paniculata
KEGG pathway apan01232
Class: Pathway map

## Modules complete in this genome
- Adenine ribonucleotide biosynthesis, IMP => ADP,ATP (M00049)
- Guanine ribonucleotide biosynthesis, IMP => GDP,GTP (M00050)
- Pyrimidine ribonucleotide biosynthesis, UMP => UDP/UTP,CDP/CTP (M00052)
- Deoxyribonucleotide biosynthesis, ADP/GDP/CDP/UDP => dATP/dGTP/dCTP/dUTP (M00053)
- Pyrimidine deoxyribonucleotide biosynthesis, UDP => dTTP (M00938)
